One subsystem of L_rhamnosus_GG (BioSystemsUM/lab_models), a genome-scale metabolic model of an organism or community that the file does not name: 6 reactions and 4 genes.
The model file names no subsystems; reactions are grouped by the subsystem or pathway that their identifiers have in BiGG, VMH, KEGG or MetaCyc, so a group may be only a fragment of its pathway.

- H+ + 2 Pyruvate => (S)-2-Acetolactate + CO2 in the cytoplasm. Acetolactate synthase (EC 2.2.1.6), encoded by LG01899.
- 2-Oxoglutarate + L-Valine <=> 3-Methyl-2-oxobutanoate + L-Glutamate in the cytoplasm. Valine transaminase (EC 2.6.1.42, 2.6.1.6), encoded by LG02028.
- 2-Oxoglutarate + L-Leucine <=> 4-Methyl-2-oxopentanoate + L-Glutamate in the cytoplasm. Leucine transaminase (EC 2.6.1.42, 2.6.1.6, 2.6.1.67), encoded by LG02028.
- 2-Oxoglutarate + L-Isoleucine <=> (S)-3-Methyl-2-oxopentanoate + L-Glutamate in the cytoplasm. Isoleucine transaminase (EC 2.6.1.42), encoded by LG02028.
- 3-Hydroxy-2-methylpropanoate + NAD+ => 2-Methyl-3-oxopropanoate + H+ + NADH in the cytoplasm. 3-hydroxyisobutyrate dehydrogenase, mitochondrial (EC 1.1.1.31), encoded by LG00288.
- 2-Methyl-3-oxopropanoate + CoA + NAD+ => CO2 + NADH + Propanoyl-CoA in the cytoplasm. Methylmalonate semialdehyde dehydrogenase (EC 1.2.1.27), encoded by LG00262.

Genes: LG01899, LG02028, LG00262, LG00288

Subsystem: Valine, leucine, and isoleucine metabolism